Phenylalanine metabolism in Staphylococcus haemolyticus JCSC1435
Subsystem of AGORA2 Staphylococcus haemolyticus JCSC1435, a genome-scale metabolic model of Staphylococcus haemolyticus JCSC1435, version 2.01. It holds 11 reactions and 12 genes.

- D-Erythrose 4-phosphate + Water + Phosphoenolpyruvate => 2-Dehydro-3-deoxy-D-arabino-heptonate 7-phosphate + hydrogenphosphate in the cytosol. 3-deoxy-D-arabino-heptulosonate 7-phosphate synthetase (EC 4.1.2.15), encoded by unknown genes and g.652.peg.500.
- 2-Dehydro-3-deoxy-D-arabino-heptonate 7-phosphate => 3-Dehydroquinate + hydrogenphosphate in the cytosol. 3-dehydroquinate synthase (EC 4.2.3.4), encoded by g.652.peg.905.
- 3-Dehydroquinate => 3-Dehydroshikimate + Water in the cytosol. 3-dehydroquinate dehydratase, irreversible (EC 4.2.1.10), encoded by g.652.peg.1430.
- 3-Dehydroshikimate + proton + Nicotinamide adenine dinucleotide phosphate - reduced <=> Nicotinamide adenine dinucleotide phosphate + Shikimate in the cytosol. shikimate dehydrogenase (EC 1.1.1.25), encoded by g.652.peg.992.
- ATP + Shikimate => ADP + proton + Shikimate 5-phosphate in the cytosol. shikimate kinase (EC 2.7.1.71), encoded by 279808.8.1358_1.peg.
- Phosphoenolpyruvate + Shikimate 5-phosphate <=> 5-O-(1-Carboxyvinyl)-3-phosphoshikimate + hydrogenphosphate in the cytosol. 3-phosphoshikimate 1-carboxyvinyltransferase (EC 2.5.1.19), encoded by 279808.8.1427_6.peg.
- 5-O-(1-Carboxyvinyl)-3-phosphoshikimate => chorismate + hydrogenphosphate in the cytosol. chorismate synthase (EC 4.2.3.5), encoded by 279808.8.1425.peg.
- chorismate => Prephenate in the cytosol. chorismate mutase (EC 5.4.99.5), encoded by 279808.8.1168_10.peg.
- L-Arogenate + Oxaloacetate <=> L-aspartate + Prephenate in the cytosol. L-arogenate:2-oxoglutarate aminotransferase (EC 2.6.1.57), encoded by 279808.8.1004_21.peg or 279808.8.213_21.peg or 279808.8.2137_17.peg.
- proton + Prephenate => Carbon dioxide + Water + keto-phenylpyruvate in the cytosol. prephenate dehydratase (EC 4.2.1.51), encoded by 279808.8.1023_13.peg.
- 2-Oxoglutarate + L-phenylalanine <=> L-glutamate + keto-phenylpyruvate in the cytosol. Phenylalanine Transaminase (EC 2.6.1.1, 2.6.1.42, 2.6.1.5, 2.6.1.57, 2.6.1.58, 2.6.1.9), encoded by 279808.8.1004_21.peg or 279808.8.213_21.peg or 279808.8.2137_17.peg.